Starch and sucrose metabolism in Bifidobacterium animalis lactis AD011
Subsystem of AGORA2 Bifidobacterium animalis lactis AD011, a genome-scale metabolic model of Bifidobacterium animalis lactis AD011, version 2.01. It holds 17 reactions and 9 genes.

1. 1,4-beta-D-Glucan glucohydrolase, EC 3.2.1.21
   cellobiose + H2O -> 2 D-glucose  (cytosol)
   Genes: 442563.3.peg.148 or 442563.3.peg.42

2. beta-glucosidase (methyl-alpha-D-glucoside), EC 3.2.1.21
   H2O + alpha-Methyl-D-glucoside <-> D-glucose + methanol  (cytosol)
   Genes: 442563.3.peg.148 or 442563.3.peg.42

3. beta-glucosidase, EC 3.2.1.21
   H2O + beta-Methylglucoside <-> D-glucose + methanol  (cytosol)
   Genes: 442563.3.peg.148 or 442563.3.peg.42

4. Maltodextrin glucosidase (dextrin), EC 3.2.1.20
   Dextrin + 5 H2O -> 6 D-glucose  (cytosol)
   Genes: 442563.3.peg.1586

5. beta-fructofuranosidase, EC 3.2.1.26
   H2O + Sucrose 6-phosphate -> D-Fructose + D-Glucose 6-phosphate  (cytosol)
   Genes: 442563.3.peg.850

6. Glycogen phosphorylase, EC 2.4.1.1
   Glycogen + H+ + phosphate <-> D-Glucose 1-phosphate + glycogen(n-1)  (cytosol)
   Genes: 442563.3.peg.71

7. Isomaltose 6-alpha-D-glucanohydrolase, EC 3.2.1.10
   H2O + Isomaltose, Brachiose -> 2 D-glucose  (cytosol)
   Genes: 442563.3.peg.1586

8. Amylomaltase (maltotriose), EC 2.4.1.25
   Maltose + maltotriose -> D-glucose + Maltotetraose  (cytosol)
   Genes: 442563.3.peg.376 or 442563.3.peg.949

9. Amylomaltase (maltotetraose), EC 2.4.1.25
   Maltose + Maltotetraose -> D-glucose + maltopentaose  (cytosol)
   Genes: 442563.3.peg.376 or 442563.3.peg.949

10. Amylomaltase (maltopentaose), EC 2.4.1.25
   Maltose + maltopentaose -> D-glucose + Maltohexaose  (cytosol)
   Genes: 442563.3.peg.376 or 442563.3.peg.949

11. Amylomaltase (maltohexaose), EC 2.4.1.25
   Maltose + Maltohexaose -> D-glucose + maltoheptaose  (cytosol)
   Genes: 442563.3.peg.376 or 442563.3.peg.949

12. Maltodextrin glucosidase (maltoheptaose), EC 3.2.1.1
   H2O + maltoheptaose -> D-glucose + Maltohexaose  (cytosol)
   Genes: 442563.3.peg.1586

13. Maltodextrin glucosidase (maltohexaose), EC 3.2.1.1
   H2O + Maltohexaose -> D-glucose + maltopentaose  (cytosol)
   Genes: 442563.3.peg.1586

14. Maltodextrin glucosidase (maltopentaose), EC 3.2.1.1
   H2O + maltopentaose -> D-glucose + Maltotetraose  (cytosol)
   Genes: 442563.3.peg.1586

15. Maltodextrin glucosidase (maltotetraose), EC 3.2.1.1
   H2O + Maltotetraose -> D-glucose + maltotriose  (cytosol)
   Genes: 442563.3.peg.1586

16. Maltodextrin Glucosidase (Maltotriose), EC 3.2.1.20
   H2O + maltotriose -> D-glucose + Maltose  (cytosol)
   Genes: 442563.3.peg.1586

17. Alpha-Glucosidase, EC 3.2.1.20
   H2O + Maltose -> 2 D-glucose  (cytosol)
   Genes: 442563.3.peg.1586 or 442563.3.peg.733 or 442563.3.peg.955

Genes: 442563.3.peg.376, 442563.3.peg.949, 442563.3.peg.148, 442563.3.peg.42, 442563.3.peg.1586, 442563.3.peg.850, 442563.3.peg.71, 442563.3.peg.733, 442563.3.peg.955